Valine, leucine and isoleucine biosynthesis in Polymorphum gilvum (strain LMG 25793 / CGMCC 1.9160 / SL003B-26A1)
Subsystem of Path2Models BMID000000141269, a genome-scale metabolic model of Polymorphum gilvum (strain LMG 25793 / CGMCC 1.9160 / SL003B-26A1). It holds 24 reactions and 45 genes.
The model assigns no subsystems; reactions are grouped by the KEGG pathway of their KEGG reaction, so a group may be only a fragment of its pathway. Arrows are two-way because the pipeline did not curate directions.

1. R03898 (MNXR15483_i), EC 4.2.1.35
   H2O + citraconate(2-) ⇌ D-erythro-3-methylmalate(2-)  (intracellular)
   Genes: SL003B_0090 or SL003B_0153 or SL003B_3832 or SL003B_3833

2. (2R,3S)-3-methylmalate:NAD+ oxidoreductase (MNXR14719_i), EC 1.1.1.85, 1.1.1.n5
   NADH(2-) + CO(2) + 2-oxobutanoate ⇌ D-erythro-3-methylmalate(2-) + NAD(+)  (intracellular)
   Genes: SL003B_0365 or SL003B_0542

3. 3-Isopropylmalate:NAD+ oxidoreductase (MNXR3132_i), EC 1.1.1.85
   H(+) + NADH(2-) + (2S)-2-isopropyl-3-oxosuccinate(2-) ⇌ NAD(+) + (2R,3S)-3-isopropylmalate(2-)  (intracellular)
   Genes: SL003B_0365 or SL003B_0542

4. 3-Isopropylmalate hydro-lyase (MNXR3133_i), EC 4.2.1.33
   (2R,3S)-3-isopropylmalate(2-) ⇌ 2-isopropylmaleate(2-) + H2O  (intracellular)
   Genes: SL003B_0090 or SL003B_0153 or SL003B_3832 or SL003B_3833 or MetaCyc_GJ0L_91_MONOMER or MetaCyc_GJ0L_154_MONOMER or MetaCyc_GJ0L_3879_MONOMER or MetaCyc_GJ0L_3880_MONOMER

5. 2-Isopropylmalate hydro-lyase (MNXR3134_i), EC 4.2.1.33
   (2S)-2-isopropylmalate(2-) ⇌ 2-isopropylmaleate(2-) + H2O  (intracellular)
   Genes: SL003B_0090 or SL003B_0153 or SL003B_3832 or SL003B_3833 or MetaCyc_GJ0L_91_MONOMER or MetaCyc_GJ0L_154_MONOMER or MetaCyc_GJ0L_3879_MONOMER or MetaCyc_GJ0L_3880_MONOMER

6. L-leucine:NAD+ oxidoreductase (deaminating) (MNXR5732_i), EC 1.4.1.9
   H(+) + NADH(2-) + NH4(+) + 4-methyl-2-oxopentanoate ⇌ L-leucine zwitterion + H2O + NAD(+)  (intracellular)
   Genes: SL003B_1205 or SL003B_2765 or SL003B_2978

7. L-Leucine:2-oxoglutarate aminotransferase (MNXR31792_i), EC 2.6.1.42, 2.6.1.6, 2.6.1.67
   4-methyl-2-oxopentanoate + L-glutamate ⇌ L-leucine zwitterion + 2-oxoglutarate  (intracellular)
   Genes: SL003B_1205 or SL003B_2765 or SL003B_2978 or MetaCyc_GJ0L_2806_MONOMER

8. L-Valine:2-oxoglutarate aminotransferase (MNXR32586_i), EC 2.6.1.42, 2.6.1.6
   3-methyl-2-oxobutanoate + L-glutamate ⇌ L-valine zwitterion + 2-oxoglutarate  (intracellular)
   Genes: SL003B_1205 or SL003B_2765 or SL003B_2978 or MetaCyc_GJ0L_2806_MONOMER

9. L-Isoleucine:2-oxoglutarate aminotransferase (MNXR31743_i), EC 2.6.1.42, 2.6.1.67
   2-oxoglutarate + L-isoleucine zwitterion ⇌ (S)-3-methyl-2-oxovalerate + L-glutamate  (intracellular)
   Genes: SL003B_1205 or SL003B_2765 or SL003B_2978 or MetaCyc_GJ0L_2806_MONOMER

10. (R)-2,3-Dihydroxy-3-methylpentanoate hydro-lyase (MNXR1536_i), EC 4.2.1.9
   H2O + (S)-3-methyl-2-oxovalerate ⇌ (2R,3R)-2,3-dihydroxy-3-methylpentanoate  (intracellular)
   Genes: SL003B_0767 or SL003B_2669 or SL003B_3167 or MetaCyc_GJ0L_2708_MONOMER or MetaCyc_GJ0L_3211_MONOMER

11. (R)-2,3-Dihydroxy-3-methylpentanoate:NADP+ oxidoreductase (isomerizing) (MNXR15892_i), EC 1.1.1.86
   H(+) + (R)-3-hydroxy-3-methyl-2-oxopentanoate + NADPH ⇌ (2R,3R)-2,3-dihydroxy-3-methylpentanoate + NADP(+)  (intracellular)
   Genes: SL003B_1397

12. (R)-2,3-Dihydroxy-3-methylbutanoate:NADP+ oxidoreductase (isomerizing) (MNXR15675_i), EC 1.1.1.86
   H(+) + 3-hydroxy-3-methyl-2-oxobutanoate + NADPH ⇌ NADP(+) + 2,3-dihydroxy-3-methylbutanoate  (intracellular)
   Genes: SL003B_1397

13. 2,3-Dihydroxy-3-methylbutanoate hydro-lyase (MNXR1535_i), EC 4.2.1.9
   2,3-dihydroxy-3-methylbutanoate ⇌ H2O + 3-methyl-2-oxobutanoate  (intracellular)
   Genes: SL003B_0767 or SL003B_2669 or SL003B_3167 or MetaCyc_GJ0L_2708_MONOMER or MetaCyc_GJ0L_3211_MONOMER

14. acetyl-CoA:3-methyl-2-oxobutanoate C-acetyltransferase (thioester-hydrolysing, carboxymethyl-forming) (MNXR3135_i), EC 2.3.3.13, 4.1.3.12
   H2O + acetyl-CoA(4-) + 3-methyl-2-oxobutanoate ⇌ H(+) + CoA + (2S)-2-isopropylmalate(2-)  (intracellular)
   Genes: SL003B_1389 or SL003B_2736 or MetaCyc_GJ0L_2776_MONOMER

15. L-Valine:pyruvate aminotransferase (MNXR5342_i), EC 2.6.1.66
   3-methyl-2-oxobutanoate + L-alanine zwitterion ⇌ L-valine zwitterion + pyruvate  (intracellular)
   Genes: SL003B_1205 or SL003B_2765 or SL003B_2978

16. pyruvate:2-oxobutanoate acetaldehydetransferase (decarboxylating) (MNXR385_i), EC 2.2.1.6, 4.1.3.18
   H(+) + 2-oxobutanoate + pyruvate ⇌ (S)-2-hydroxy-2-ethyl-3-oxobutanoate + CO(2)  (intracellular)
   Genes: SL003B_1051 or SL003B_1404 or SL003B_1405 or SL003B_2526 or SL003B_3119 or SL003B_3165 or SL003B_3501 or SL003B_4169 or MetaCyc_GJ0L_1069_MONOMER or MetaCyc_GJ0L_1138_MONOMER or MetaCyc_GJ0L_1424_MONOMER or MetaCyc_GJ0L_2565_MONOMER or MetaCyc_GJ0L_3163_MONOMER or MetaCyc_GJ0L_3209_MONOMER

17. (S)-2-Aceto-2-hydroxybutanoate:NADP+ oxidoreductase (isomerizing) (MNXR15893_i), EC 1.1.1.86, 5.4.99.3
   (S)-2-hydroxy-2-ethyl-3-oxobutanoate ⇌ (R)-3-hydroxy-3-methyl-2-oxopentanoate  (intracellular)
   Genes: SL003B_1397

18. pyruvate:pyruvate acetaldehydetransferase (decarboxylating) (MNXR392_i), EC 2.2.1.6, 4.1.3.18
   H(+) + 2 pyruvate ⇌ CO(2) + 2-acetyllactate  (intracellular)
   Genes: SL003B_1051 or SL003B_1404 or SL003B_1405 or SL003B_2526 or SL003B_3119 or SL003B_3165 or SL003B_3501 or SL003B_4169 or MetaCyc_GJ0L_1069_MONOMER or MetaCyc_GJ0L_1138_MONOMER or MetaCyc_GJ0L_1424_MONOMER or MetaCyc_GJ0L_2565_MONOMER or MetaCyc_GJ0L_3163_MONOMER or MetaCyc_GJ0L_3209_MONOMER or MetaCyc_GJ0L_4217_MONOMER

19. 2-Acetolactate methylmutase (MNXR6714_i), EC 1.1.1.86, 5.4.99.3
   3-hydroxy-3-methyl-2-oxobutanoate ⇌ 2-acetyllactate  (intracellular)
   Genes: SL003B_1397

20. R01652 (MNXR3962_i), EC 1.1.1.85
   H(+) + (2S)-2-isopropyl-3-oxosuccinate(2-) ⇌ CO(2) + 4-methyl-2-oxopentanoate  (intracellular)
   Genes: SL003B_0365 or SL003B_0542

21. L-Valine:NAD+ oxidoreductase(deaminating) (MNXR14818_i), EC 1.4.1.23, 1.4.1.9
   H(+) + NADH(2-) + NH4(+) + 3-methyl-2-oxobutanoate ⇌ L-valine zwitterion + H2O + NAD(+)  (intracellular)
   Genes: SL003B_1205 or SL003B_2765 or SL003B_2978

22. L-Isoleucine:NAD+ oxidoreductase(deaminating) (MNXR14982_i), EC 1.4.1.9
   H2O + L-isoleucine zwitterion + NAD(+) ⇌ H(+) + NADH(2-) + NH4(+) + (S)-3-methyl-2-oxovalerate  (intracellular)
   Genes: SL003B_1205 or SL003B_2765 or SL003B_2978

23. L-threonine ammonia-lyase (2-oxobutanoate-forming) (MNXR5058_i), EC 4.3.1.19
   NH4(+) + 2-oxobutanoate ⇌ L-threonine zwitterion  (intracellular)
   Genes: SL003B_1487 or SL003B_1907 or SL003B_3513 or MetaCyc_GJ0L_1508_MONOMER or MetaCyc_GJ0L_1934_MONOMER or MetaCyc_GJ0L_3559_MONOMER or MetaCyc_GJ0L_3632_MONOMER

24. (R)-2-Methylmalate hydro-lyase (MNXR7636_i), EC 4.2.1.35
   H2O + citraconate(2-) ⇌ D-citramalate(2-)  (intracellular)
   Genes: SL003B_0090 or SL003B_0153 or SL003B_3832 or SL003B_3833